Nucleotide metabolism - Solidesulfovibrio sp. DCME
KEGG pathway soli01232
Organism: Solidesulfovibrio sp. DCME (Prokaryotes > Bacteria > Thermodesulfobacteriota > Solidesulfovibrio)
Derived from the reference map by orthology, which does not show that the pathway is active here.
Only part of this genome's gene assignments is listed here.
Class: Pathway map

Adenine ribonucleotide biosynthesis, IMP => ADP,ATP (module M00049, complete in this genome):
Step 1: IMP => N6-(1,2-Dicarboxyethyl)-AMP. Reaction R01135.
Step 2: N6-(1,2-Dicarboxyethyl)-AMP => AMP. N6-(1,2-Dicarboxyethyl)-AMP <=> Fumarate + AMP (R01083, EC 4.3.2.2). Catalysed by adenylosuccinate lyase: purB (ACP59X_23770).
Step 3: AMP <=> ADP. Reaction R00127 or R00333.
Step 4: ADP <=> ATP. ATP + NDP <=> ADP + Nucleoside triphosphate (R00331, EC 2.7.4.6). Catalysed by nucleoside-diphosphate kinase: ndk (ACP59X_15090).

Deoxyribonucleotide biosynthesis, ADP/GDP/CDP/UDP => dATP/dGTP/dCTP/dUTP (module M00053, partly present):
Step 1: ADP => dADP. dADP + Thioredoxin disulfide + H2O <=> Thioredoxin + ADP (R02017, EC 1.17.4.1). Catalysed by ribonucleoside-diphosphate reductase alpha chain: ACP59X_01100.
Step 2: dADP <=> dATP. ATP + dADP <=> ADP + dATP (R01137, EC 2.7.4.6). Catalysed by nucleoside-diphosphate kinase: ndk.
Step 3: New starting compound: GDP => dGDP. dGDP + Thioredoxin disulfide + H2O <=> GDP + Thioredoxin (R02019, EC 1.17.4.1). Catalysed by ribonucleoside-diphosphate reductase alpha chain: ACP59X_01100.
Step 4: dGDP <=> dGTP. ATP + dGDP <=> ADP + dGTP (R01857, EC 2.7.4.6). Catalysed by nucleoside-diphosphate kinase: ndk.
Step 5: New starting compound: CDP => dCDP. dCDP + Thioredoxin disulfide + H2O <=> Thioredoxin + CDP (R02024, EC 1.17.4.1). Catalysed by ribonucleoside-diphosphate reductase alpha chain: ACP59X_01100.
Step 6: dCDP <=> dCTP. ATP + dCDP <=> ADP + dCTP (R02326, EC 2.7.4.6). Catalysed by nucleoside-diphosphate kinase: ndk.
Step 7: New starting compound: UDP <=> dUDP. dUDP + Thioredoxin disulfide + H2O <=> Thioredoxin + UDP (R02018, EC 1.17.4.1). Catalysed by ribonucleoside-diphosphate reductase alpha chain: ACP59X_01100.
Step 8: dUDP <=> dUTP. ATP + dUDP <=> ADP + dUTP (R02331, EC 2.7.4.6). Catalysed by nucleoside-diphosphate kinase: ndk.

Pyrimidine deoxyribonucleotide biosynthesis, UDP => dTTP (module M00938, partly present):
Step 1: UDP <=> dUDP. Reaction R02018 (ACP59X_01100), as in step 7 of module M00053.
Step 2: dUDP <=> dUTP. Reaction R02331 (ndk), as in step 8 of module M00053.
Step 3: dUTP => dUMP. dUTP + H2O <=> dUMP + Diphosphate (R02100, EC 3.6.1.23). Catalysed by dUTP diphosphatase: dut (ACP59X_23515).
Step 4: dUMP => dTMP. 5,10-Methylenetetrahydrofolate + dUMP + NADPH + H+ <=> Tetrahydrofolate + dTMP + NADP+ (R06613, EC 2.1.1.148). Catalysed by thymidylate synthase (FAD): thyX (ACP59X_06805).
Step 5: dTMP => dTDP. ATP + dTMP <=> ADP + dTDP (R02094, EC 2.7.4.9). Catalysed by dTMP kinase: tmk (ACP59X_19955).
Step 6: dTDP <=> dTTP. ATP + dTDP <=> ADP + dTTP (R02093, EC 2.7.4.6). Catalysed by nucleoside-diphosphate kinase: ndk.

Guanine ribonucleotide biosynthesis, IMP => GDP,GTP (module M00050, partly present):
Step 1: IMP => Xanthosine 5'-phosphate. Reaction R01130.
Step 2: Xanthosine 5'-phosphate => GMP. ATP + Xanthosine 5'-phosphate + Ammonia <=> AMP + Diphosphate + GMP (R01230, EC 6.3.5.2). Catalysed by GMP synthase (glutamine-hydrolysing): guaA (ACP59X_10640). Alternatively: ATP + Xanthosine 5'-phosphate + L-Glutamine + H2O <=> AMP + Diphosphate + GMP + L-Glutamate (R01231, EC 6.3.5.2). Catalysed by GMP synthase (glutamine-hydrolysing): guaA.
Step 3: GMP <=> GDP. ATP + GMP <=> ADP + GDP (R00332, EC 2.7.4.8). Catalysed by guanylate kinase: gmk (ACP59X_07830).
Step 4: GDP <=> GTP. ATP + GDP <=> ADP + GTP (R00330, EC 2.7.4.6). Catalysed by nucleoside-diphosphate kinase: ndk.

Pyrimidine ribonucleotide biosynthesis, UMP => UDP/UTP,CDP/CTP (module M00052, partly present):
Step 1: UMP <=> UDP. ATP + UMP <=> ADP + UDP (R00158, EC 2.7.4.22). Catalysed by uridylate kinase: pyrH (ACP59X_20635).
Step 2: UDP <=> UTP. ATP + UDP <=> ADP + UTP (R00156, EC 2.7.4.6). Catalysed by nucleoside-diphosphate kinase: ndk.
Step 3: UTP => CTP. Reaction R00571 or R00573.
Step 4: CTP <=> CDP. ATP + CDP <=> ADP + CTP (R00570, EC 2.7.4.6). Catalysed by nucleoside-diphosphate kinase: ndk.

Guanine ribonucleotide degradation, GMP => Urate (module M00959, partly present):
Step 1: GMP => Guanosine. GMP + H2O <=> Guanosine + Orthophosphate (R01227, EC 3.1.3.5). Catalysed by 5'/3'-nucleotidase: surE (ACP59X_19945).
Step 2: Guanosine <=> Guanine. Reaction R02147.
Step 3: Guanine => Xanthine. Guanine + H2O <=> Xanthine + Ammonia (R01676, EC 3.5.4.3). Catalysed by guanine deaminase: guaD (ACP59X_10840).
Step 4: Xanthine => Urate. Reaction R02103 or R02107.

Further reactions:
* IMP => Inosine. IMP + H2O <=> Inosine + Orthophosphate (R01126, EC 3.1.3.5). Catalysed by 5'/3'-nucleotidase: surE.
* AMP => Adenosine. AMP + H2O <=> Adenosine + Orthophosphate (R00183, EC 3.1.3.5). Catalysed by 5'/3'-nucleotidase: surE.
* Adenine => Hypoxanthine. Adenine + H2O <=> Hypoxanthine + Ammonia (R01244, EC 3.5.4.2). Catalysed by adenine deaminase: ade (ACP59X_12320).
* Hypoxanthine => IMP. IMP + Diphosphate <=> Hypoxanthine + 5-Phospho-alpha-D-ribose 1-diphosphate (R01132, EC 2.4.2.8). Catalysed by hypoxanthine phosphoribosyltransferase: hpt (ACP59X_08605).
* dGMP => Deoxyguanosine. dGMP + H2O <=> Deoxyguanosine + Orthophosphate (R01968, EC 3.1.3.5). Catalysed by 5'/3'-nucleotidase: surE.
* Guanine => GMP. GMP + Diphosphate <=> Guanine + 5-Phospho-alpha-D-ribose 1-diphosphate (R01229, EC 2.4.2.8). Catalysed by hypoxanthine phosphoribosyltransferase: hpt.
* dGMP <=> dGDP. ATP + dGMP <=> ADP + dGDP (R02090, EC 2.7.4.8). Catalysed by guanylate kinase: gmk.
* Uracil => UMP. UMP + Diphosphate <=> Uracil + 5-Phospho-alpha-D-ribose 1-diphosphate (R00966, EC 2.4.2.9). Catalysed by uracil phosphoribosyltransferase: upp (ACP59X_20610); pyrimidine operon attenuation protein / uracil phosphoribosyltransferase: pyrR (ACP59X_20950).
* UMP => Uridine. UMP + H2O <=> Uridine + Orthophosphate (R00963, EC 3.1.3.5). Catalysed by 5'/3'-nucleotidase: surE.
* CMP => Cytidine. CMP + H2O <=> Cytidine + Orthophosphate (R00511, EC 3.1.3.5). Catalysed by 5'/3'-nucleotidase: surE.
* CMP <=> CDP. ATP + CMP <=> ADP + CDP (R00512, EC 2.7.4.25). Catalysed by CMP/dCMP kinase: cmk (ACP59X_04515).
* dUMP => dUDP. ATP + dUMP <=> ADP + dUDP (R02098, EC 2.7.4.9). Catalysed by dTMP kinase: tmk.
* dUMP => Deoxyuridine. dUMP + H2O <=> Deoxyuridine + Orthophosphate (R02102, EC 3.1.3.5). Catalysed by 5'/3'-nucleotidase: surE.
* dCMP => Deoxycytidine. dCMP + H2O <=> Deoxycytidine + Orthophosphate (R01664, EC 3.1.3.5). Catalysed by 5'/3'-nucleotidase: surE.
* dCMP <=> dCDP. ATP + dCMP <=> ADP + dCDP (R01665, EC 2.7.4.25). Catalysed by CMP/dCMP kinase: cmk.
* dTMP => Thymidine. dTMP + H2O <=> Thymidine + Orthophosphate (R01569, EC 3.1.3.5). Catalysed by 5'/3'-nucleotidase: surE.
* dTTP => dTMP. dTTP + H2O <=> dTMP + Diphosphate (R11323, EC 3.6.1.9). Catalysed by nucleoside triphosphate diphosphatase: mazG (ACP59X_19635).
* Xanthine => Xanthosine 5'-phosphate. Xanthosine 5'-phosphate + Diphosphate <=> Xanthine + 5-Phospho-alpha-D-ribose 1-diphosphate (R02142, EC 2.4.2.8). Catalysed by hypoxanthine phosphoribosyltransferase: hpt.
* Xanthosine 5'-phosphate => Xanthosine. Xanthosine 5'-phosphate + H2O <=> Xanthosine + Orthophosphate (R02719, EC 3.1.3.5). Catalysed by 5'/3'-nucleotidase: surE.
* ATP => AMP. ATP + H2O <=> AMP + Diphosphate (R00087, EC 3.6.1.9). Catalysed by nucleoside triphosphate diphosphatase: mazG.
* GTP => GMP. GTP + H2O <=> GMP + Diphosphate (R00426, EC 3.6.1.9). Catalysed by nucleoside triphosphate diphosphatase: mazG.
* UTP => UMP. UTP + H2O <=> UMP + Diphosphate (R00662, EC 3.6.1.9). Catalysed by nucleoside triphosphate diphosphatase: mazG.
* CTP => CMP. CTP + H2O <=> CMP + Diphosphate (R00515, EC 3.6.1.9). Catalysed by nucleoside triphosphate diphosphatase: mazG.
* XTP => Xanthosine 5'-phosphate. XTP + H2O <=> Xanthosine 5'-phosphate + Diphosphate (R02720, EC 3.6.1.66). Catalysed by XTP/dITP diphosphohydrolase: rdgB (ACP59X_01625).
* dIDP <=> dITP. ATP + dIDP <=> ADP + dITP (R03530, EC 2.7.4.6). Catalysed by nucleoside-diphosphate kinase: ndk.
* dITP => 2'-Deoxyinosine 5'-phosphate. dITP + H2O <=> 2'-Deoxyinosine 5'-phosphate + Diphosphate (R03531, EC 3.6.1.66). Catalysed by XTP/dITP diphosphohydrolase: rdgB.
* 2'-Deoxyinosine 5'-phosphate => Deoxyinosine. 2'-Deoxyinosine 5'-phosphate + H2O <=> Deoxyinosine + Orthophosphate (R12958, EC 3.1.3.5). Catalysed by 5'/3'-nucleotidase: surE.
* IDP <=> ITP. ATP + IDP <=> ADP + ITP (R00722, EC 2.7.4.6). Catalysed by nucleoside-diphosphate kinase: ndk.
* dAMP => Deoxyadenosine. dAMP + H2O <=> Deoxyadenosine + Orthophosphate (R02088, EC 3.1.3.5). Catalysed by 5'/3'-nucleotidase: surE.

Modules complete in this genome:
* Adenine ribonucleotide biosynthesis, IMP => ADP,ATP (M00049)
